GCA_000165735.1 (dienerlab/2026_strain_course): L-glutamate biosynthesis I
Organism: an organism or community that the file does not name
5 reactions and 3 genes.

reaction | equation | compartment | EC | gene rule | PMID
L-Glutamine amidohydrolase | H2O + L-Glutamine -> NH3 + L-Glutamate | cytosol | 3.5.1.38, 3.5.1.1 | GL538175_1_5 | -
L-Glutamate:NADP+ oxidoreductase (deaminating) | H2O + L-Glutamate + NADP <-> H+ + NH3 + 2-Oxoglutarate + NADPH | cytosol | 1.4.1.3 | GL538208_1_384 | -
L-Asparagine amidohydrolase | H2O + L-Asparagine -> NH3 + L-Aspartate | cytosol | 3.5.1.38, 3.5.1.1 | GL538175_1_5 | -
L-Aspartate ammonia-lyase | L-Aspartate -> NH3 + Fumarate | cytosol | 4.3.1.1 | GL538175_1_5 or GL538208_1_277 | -
D-Glutamine amidohydrolase | H2O + D-Glutamine -> NH3 + D-Glutamate | cytosol | 3.5.1.38, 3.5.1.1 | GL538175_1_5 | -

Genes: GL538208_1_384, GL538175_1_5, GL538208_1_277